Monobactam biosynthesis - Pseudomonas putida HB3267
KEGG pathway ppuh00261
Organism: Pseudomonas putida HB3267 (Prokaryotes > Bacteria > other Gammaproteobacteria > Pseudomonas)
Derived from the reference map by orthology, which does not show that the pathway is active here.
Class: Metabolism > Biosynthesis of other secondary metabolites

[Reactions]
  L-4-Hydroxyphenylglycine + L-Arginine + L-Serine => Nocardicin G. 5 ATP + 3 L-4-Hydroxyphenylglycine + L-Arginine + L-Serine + H2O <=> 5 AMP + 5 Diphosphate + Nocardicin G + L-4-Hydroxyphenylglycyl-L-arginine (R10880). Catalysed by MbtH protein: B479_16220.
  L-Aspartate => 4-Phospho-L-aspartate. ATP + L-Aspartate <=> ADP + 4-Phospho-L-aspartate (R00480, EC 2.7.2.4). Catalysed by aspartate kinase: B479_18970.
  Sulfate => Adenylyl sulfate. ATP + Sulfate <=> Diphosphate + Adenylyl sulfate (R00529, EC 2.7.7.4). Catalysed by bifunctional enzyme CysN/CysC: B479_22075; sulfate adenylyltransferase subunit 2: B479_22080.
  Pyruvate + L-Aspartate 4-semialdehyde => (2S,4S)-4-Hydroxy-2,3,4,5-tetrahydrodipicolinate. L-Aspartate 4-semialdehyde + Pyruvate <=> (2S,4S)-4-Hydroxy-2,3,4,5-tetrahydrodipicolinate + H2O (R10147, EC 4.3.3.7). Catalysed by 4-hydroxy-tetrahydrodipicolinate synthase: B479_20205, B479_11285, B479_00050, B479_07880.
  (2S,4S)-4-Hydroxy-2,3,4,5-tetrahydrodipicolinate => 2,3,4,5-Tetrahydrodipicolinate. 2,3,4,5-Tetrahydrodipicolinate + NAD+ + H2O <=> (2S,4S)-4-Hydroxy-2,3,4,5-tetrahydrodipicolinate + NADH + H+ (R04198, EC 1.17.1.8). Catalysed by 4-hydroxy-tetrahydrodipicolinate reductase: B479_22970.
  (2S,4S)-4-Hydroxy-2,3,4,5-tetrahydrodipicolinate => 2,3,4,5-Tetrahydrodipicolinate. 2,3,4,5-Tetrahydrodipicolinate + NADP+ + H2O <=> (2S,4S)-4-Hydroxy-2,3,4,5-tetrahydrodipicolinate + NADPH + H+ (R04199, EC 1.17.1.8). Catalysed by 4-hydroxy-tetrahydrodipicolinate reductase: B479_22970.

[Other genes on the map]
  B479_07630: aspartate-semialdehyde dehydrogenase [K00133; EC 1.2.1.11]
